2702.177 (emmamglass/bacterialvaginosis_interactions): genome-scale metabolic model of Gardnerella vaginalis
File 2702.177.sbml in the GitHub repository emmamglass/bacterialvaginosis_interactions.

The model has 762 reactions, 805 metabolites and 365 genes. Metabolites by compartment: cytosol 691, extracellular 114.
The model file names no subsystems; reactions are grouped by the subsystem or pathway that their identifiers have in BiGG, VMH, KEGG or MetaCyc, so a group may be only a fragment of its pathway.

Subsystems (reactions, genes):
- Exchange and demand reactions: 115, 0
- Reactions with no subsystem: 91, 39
- Transport: 64, 0
- Purine metabolism: 61, 52
- Fatty acid biosynthesis: 33, 5
- Pyrimidine metabolism: 31, 36
- Cysteine and methionine metabolism: 18, 17
- Glycolysis / Gluconeogenesis: 17, 21
- One carbon pool by folate: 14, 9
- Phenylalanine, tyrosine and tryptophan biosynthesis: 14, 13
- Arginine and proline metabolism: 13, 10
- Pentose phosphate pathway: 13, 17
- Nicotinate and nicotinamide metabolism: 12, 12
- Amino sugar and nucleotide sugar metabolism: 12, 9
- Starch and sucrose metabolism: 12, 12
- Glycine, serine and threonine metabolism: 11, 11
- Alanine, aspartate and glutamate metabolism: 11, 16
- Porphyrin and chlorophyll metabolism: 11, 10
- Phenylalanine metabolism: 9, 10
- Pantothenate and CoA biosynthesis: 9, 7
- Terpenoid backbone biosynthesis: 9, 7
- Peptidoglycan biosynthesis: 8, 6
- Thiamine metabolism: 7, 5
- Sphingolipid metabolism: 6, 3
- Glycerophospholipid metabolism: 6, 5
- Glycerolipid metabolism: 5, 7
- Folate biosynthesis: 5, 3
- Fructose and mannose metabolism: 5, 6
- Drug metabolism - other enzymes: 5, 4
- Tyrosine metabolism: 5, 4
- Selenocompound metabolism: 4, 12
- Pyruvate metabolism: 4, 4
- Propanoate metabolism: 4, 4
- Galactose metabolism: 4, 6
- Lysine biosynthesis: 4, 6
- Riboflavin metabolism: 4, 3
- Valine, leucine and isoleucine degradation: 4, 3
- Citrate cycle (TCA cycle): 3, 4
- Aminobenzoate degradation: 3, 2
- Methane metabolism: 3, 3
- Valine, leucine and isoleucine biosynthesis: 3, 3
- Vitamin B6 metabolism: 3, 2
- Carbon fixation in photosynthetic organisms: 3, 4
- Streptomycin biosynthesis: 3, 3
- Glyoxylate and dicarboxylate metabolism: 3, 4
- Taurine and hypotaurine metabolism: 3, 2
- D-Glutamine and D-glutamate metabolism: 3, 4
- D-Alanine metabolism: 2, 4
- Tryptophan metabolism: 2, 2
- Butanoate metabolism: 2, 2
- Pentose and glucuronate interconversions: 2, 2
- Biotin metabolism: 2, 2
- molybdenum cofactor biosynthesis: 2, 4
- Inositol phosphate metabolism: 2, 1
- Cyanoamino acid metabolism: 2, 1
- Ubiquinone and other terpenoid-quinone biosynthesis: 2, 3
- Aminoacyl-tRNA biosynthesis: 2, 4
- Glutathione metabolism: 2, 1
- Naphthalene degradation: 2, 1
- Fatty Acid Degradation: 2, 2
- Sulfur metabolism: 2, 1
- Carotenoid biosynthesis: 2, 0
- pyoverdine I biosynthesis: 2, 0
- archaetidylserine and archaetidylethanolamine biosynthesis: 2, 0
- hypotaurine degradation: 2, 0
- Synthesis and degradation of ketone bodies: 1, 1
- Nitrogen metabolism: 1, 4
- Styrene degradation: 1, 1
- Ascorbate and aldarate metabolism: 1, 4
- superpathway of seleno-compound metabolism: 1, 2
- cyanate degradation: 1, 1
- lactose degradation II: 1, 1
- Biosynthesis of ansamycins: 1, 2
- enterobacterial common antigen biosynthesis: 1, 1
- glycerol degradation V: 1, 1
- Butirosin and neomycin biosynthesis: 1, 1
- N-Glycan biosynthesis: 1, 1
- Phenylpropanoid biosynthesis: 1, 1
- Steroid hormone biosynthesis: 1, 1
- Histidine metabolism: 1, 1
- Chloroalkane and chloroalkene degradation: 1, 1
- Benzoate degradation: 1, 1
- Limonene and pinene degradation: 1, 1
- Caprolactam degradation: 1, 1
- Chlorocyclohexane and chlorobenzene degradation: 1, 1
- Fatty acid elongation: 1, 1
- cellulose degradation I (cellulosome): 1, 0
- L-proline biosynthesis II (from arginine): 1, 0
- poly(ribitol phosphate) wall teichoic acid biosynthesis I (B. subtilis): 1, 0
- superpathway of phospholipid biosynthesis I (bacteria): 1, 0
- fructoselysine and psicoselysine degradation: 1, 0
- superpathway of ergosterol biosynthesis I: 1, 0
- assimilatory sulfate reduction II: 1, 0
- indole-3-acetate degradation: 1, 0
- L-methionine biosynthesis IV (archaea): 1, 0
- pyruvate to cytochrome bo oxidase electron transfer: 1, 0
- nitrogen fixation II (flavodoxin): 1, 0
- 1,3-propanediol biosynthesis (engineered): 1, 0
- nitrogen fixation I (ferredoxin): 1, 0
- nitrite-dependent anaerobic methane oxidation: 1, 0
- hydrogen production I: 1, 0

Biomass reaction Biomass Reaction: 0.4 Protein biosynthesis + 0.15 RNA transcription + 0.05 DNA replication + 0.05 Lipid + 0.2 Cell Wall polymer + 0.2 Cofactor Pool + 20 H2O + 20 ATP => Biomass + 20 ADP + 20 Phosphate